Drug metabolism in Homo sapiens (part 4 of 4)
Subsystem of blankName (saracardoso/Metabolic_Models), a genome-scale metabolic model of Homo sapiens. It holds 572 reactions and 55 genes.

reaction | equation | compartment | EC | gene rule | PMID
MAR12941: CRVSM24itr | cerivastatin-M24 [endoplasmic reticulum] -> cerivastatin-M24 [cytosol] | several | - | - | - Closed in the default model.
MAR12547: efflux of cerivastatin-M24 into bile | ATP [cytosol] + H2O [cytosol] + cerivastatin-M24 [cytosol] -> ADP [cytosol] + H+ [cytosol] + Pi [cytosol] + cerivastatin-M24 [extracellular] | several | - | ABCG2 | -
MAR12548: exit of cerivastatin-M24 into hepatic vein | cerivastatin-M24 [cytosol] <-> cerivastatin-M24 [extracellular] | several | - | - | 10976657
MAR12534: exit of cerivastatin-M1 into hepatic vein | cerivastatin-M1 [cytosol] <-> cerivastatin-M1 [extracellular] | several | - | - | 10976657
MAR12535: demethylation of cerivastatin-M23 to M24 in hepatocytes | 2 H+ + NADPH + O2 + SAH + cerivastatin-M23 -> H2O2 + NADP+ + SAM + cerivastatin-M24 | endoplasmic reticulum | 1.14.14.1, 1.14.13.- | CYP2C8 or CYP3A4 | 10976657, 12433802, 9172950, 10976657, 20739906, 9804052, 11129127 Closed in the default model.
MAR12536: cerivastatin uptake by hepatocytes by active transport | ATP [cytosol] + H2O [cytosol] + cerivastatin [extracellular] -> ADP [cytosol] + H+ [cytosol] + Pi [cytosol] + cerivastatin [cytosol] | several | - | - | 10976657 Closed in the default model.
MAR12537: efflux of cerivastatin by P-gp or BCRP from the enterocytes into lumen | ATP [cytosol] + H2O [cytosol] + cerivastatin [cytosol] -> ADP [cytosol] + H+ [cytosol] + Pi [cytosol] + cerivastatin [extracellular] | several | 3.6.3.44 | ABCB1 or ABCG2 | 20103563
MAR12550: cerivastatin uptake by enterocytes | cerivastatin [extracellular] <-> cerivastatin [cytosol] | several | - | - | 10976657
MAR12939: CRVSitr | cerivastatin [cytosol] -> cerivastatin [endoplasmic reticulum] | several | - | - | - Closed in the default model.
MAR12539: demethylation of cerivastatin to M1 in hepatocytes | 2 H+ + NADPH + O2 + SAH + cerivastatin -> H2O2 + NADP+ + SAM + cerivastatin-M1 | endoplasmic reticulum | 1.14.14.1, 1.14.13.- | CYP2C8 or CYP3A4 | 12433802, 9172950, 10976657, 20739906, 9804052, 11129127 Closed in the default model.
MAR12557: glucuronidation of cerivastatin-M1 | UDP-glucuronate + cerivastatin-M1 -> H+ + UDP + cerivastatin-M1-glucuronide | endoplasmic reticulum | 2.4.1.17 | UGT1A1 or UGT1A3 | 9172950, 11950779, 15801541
MAR12540: beta-glucuronidase of cerivastatin-M1-glucuronide to M1 form | H2O + cerivastatin-M1-glucuronide -> glucuronate + cerivastatin-M1 | endoplasmic reticulum | 3.2.1.31 | GUSB | 9172950, 11950779, 15801541
MAR12542: spontaneous conversion of glucuronide to cerivastatin-M22 in hepatocytes | SAM + cerivastatin-M1-glucuronide -> glucuronate + H+ + SAH + cerivastatin-M22 | endoplasmic reticulum | - | - | 9172950, 11950779, 15801541 Closed in the default model.
MAR12940: CRVSM22itr | cerivastatin-M22 [endoplasmic reticulum] -> cerivastatin-M22 [cytosol] | several | - | - | - Closed in the default model.
MAR12538: de-lactonization of cerivastatin-M22 to cerivastatin-M1 in hepatocytes | H+ + H2O + SAH + cerivastatin-M22 -> SAM + cerivastatin-M1 | cytosol | - | - | 9172950, 11950779, 15801541 Closed in the default model.
MAR12541: efflux of cerivastatin-M1 into bile | ATP [cytosol] + H2O [cytosol] + cerivastatin-M1 [cytosol] -> ADP [cytosol] + H+ [cytosol] + Pi [cytosol] + cerivastatin-M1 [extracellular] | several | - | ABCG2 | -
MAR12543: hydroxylation of cerivastatin to M23 in hepatocytes | H+ + NADPH + O2 + cerivastatin -> H2O + NADP+ + cerivastatin-M23 | endoplasmic reticulum | 1.14.14.1 | CYP2C8 | 12433802, 9172950, 10976657, 20739906, 9804052, 11129127 Closed in the default model.
MAR12558: glucuronidation of cerivastatin-M23 | UDP-glucuronate + cerivastatin-M23 -> H+ + UDP + cerivastatin-M23-glucuronide | endoplasmic reticulum | 2.4.1.17 | UGT1A1 or UGT1A3 | 9172950, 11950779, 15801541
MAR12544: beta-glucuronidase of cerivastatin-M23-glucuronide to M23 form | H2O + cerivastatin-M23-glucuronide -> glucuronate + cerivastatin-M23 | endoplasmic reticulum | 3.2.1.31 | GUSB | 9172950, 11950779, 15801541
MAR12549: spontaneous conversion of glucuronide to cerivastatin-M31 in hepatocytes | SAM + cerivastatin-M23-glucuronide -> glucuronate + H+ + SAH + cerivastatin-M31 | endoplasmic reticulum | - | - | 9172950, 11950779, 15801541 Closed in the default model.
MAR12551: cerivastatin uptake by hepatocytes | HCO3- [cytosol] + cerivastatin [extracellular] -> HCO3- [extracellular] + cerivastatin [cytosol] | several | - | SLCO1B1 | - Closed in the default model.
MAR12555: uptake of cyclosporine by the enterocytes | cyclosporine [extracellular] -> cyclosporine [cytosol] | several | - | - | 1540489 Closed in the default model.
MAR12556: efflux of cyclosporine by P-gp from the enterocytes into lumen | ATP [cytosol] + H2O [cytosol] + cyclosporine [cytosol] -> ADP [cytosol] + H+ [cytosol] + Pi [cytosol] + cyclosporine [extracellular] | several | 3.6.3.44 | ABCB1 | 20103563 Closed in the default model.
MAR12943: CSAitr | cyclosporine [cytosol] -> cyclosporine [endoplasmic reticulum] | several | - | - | - Closed in the default model.
MAR12562: formation of deoxy-fluvastatin-dinor | CoA + H2O + NAD+ + fluvastatin -> acetyl-CoA + H+ + H2O2 + NADH + deoxy-fluvastatin-dinor | peroxisome | 1.3.3.6, 4.2.1.17, 1.1.1.35, 2.3.1.16 | ACAA1 or EHHADH or HSD17B4 or ACOX1 | 9804052, 8104114 Closed in the default model.
MAR12564: oxidation of fluvastatin to N-desisopropyl-fluvastatin in hepatocytes | 4 H+ + NADPH + O2 + 3 SAH + fluvastatin -> H2O2 + NADP+ + 3 SAM + N-desisopropyl-fluvastatin | endoplasmic reticulum | 1.14.13.- | CYP2C9 | 10064574, 11368292, 8104114, 9804052 Closed in the default model.
MAR12566: excretion of dehydro-gliclazide into bile | ATP [cytosol] + H2O [cytosol] + dehydro-gliclazide [cytosol] -> ADP [cytosol] + H+ [cytosol] + Pi [cytosol] + dehydro-gliclazide [extracellular] | several | - | - | 1794262 Closed in the default model.
MAR12567: dehydrogenation of gliclazide to dehydro-gliclazide in hepatocytes | NADP+ + Gliclazide -> H+ + NADPH + dehydro-gliclazide | cytosol | - | - | 8825191 Closed in the default model.
MAR12568: excretion of dehydro-gliclazide into hepatic vein | dehydro-gliclazide [cytosol] -> dehydro-gliclazide [extracellular] | several | - | - | 8825191 Closed in the default model.
MAR12569: oxidation of pravastatin to desacyl pravastatin in hepatocytes | 6 H+ + NADPH + 5 SAH + pravastatin -> 2 H2O + NADP+ + 5 SAM + desacyl dehydro-pravastatin | endoplasmic reticulum | 1.14.13.- | CYP3A4 | 9929499, 1680649, 9804052, 11192474
MAR12946: DSPVSitr | desacyl dehydro-pravastatin [endoplasmic reticulum] <-> desacyl dehydro-pravastatin [cytosol] | several | - | - | -
MAR12570: efflux of desacyl dehydro-pravastatin into bile | ATP [cytosol] + H2O [cytosol] + desacyl dehydro-pravastatin [cytosol] -> ADP [cytosol] + H+ [cytosol] + Pi [cytosol] + desacyl dehydro-pravastatin [extracellular] | several | - | ABCC2 or ABCB11 or ABCG2 | 16714062, 17177112 Closed in the default model.
MAR12571: exit of desacyl dehydro-pravastatin into hepatic vein | desacyl dehydro-pravastatin [cytosol] <-> desacyl dehydro-pravastatin [extracellular] | several | - | - | 1680649, 11192473, 9804052, 16714062, 18563955
MAR12572: formation of epoxy derivative of tacrolimus in hepatocytes | 3 H+ + O2 + 3 SAH + Tacrolimus -> 3 SAM + 31-O-Desmethyl,19-Hydroxy,37, 39-Epoxy-tacrolimus | endoplasmic reticulum | - | - | 12190331, 7536652, 17965516, 16501005 Closed in the default model.
MAR12720: glucuronidation of fluvastatin | UDP-glucuronate + fluvastatin -> H+ + UDP + fluvstatin-glucuronide | endoplasmic reticulum | - | - | 15801541, 11950779, 8104114 Closed in the default model.
MAR12857: spontaneous conversion of glucuronide to trans-lactone-fluvastatin in hepatocytes | fluvstatin-glucuronide -> glucuronate + trans-lactone-fluvastatin | endoplasmic reticulum | - | - | 15801541, 11950779, 8104114 Closed in the default model.
MAR12724: hydrolysis of lactone to fluvastatin in hepatocytes | H2O + trans-lactone-fluvastatin -> fluvastatin | endoplasmic reticulum | - | - | 15801541, 11950779, 8104114 Closed in the default model.
MAR12984: TLACFVSitr | trans-lactone-fluvastatin [endoplasmic reticulum] -> trans-lactone-fluvastatin [cytosol] | several | - | - | - Closed in the default model.
MAR12858: exit of trans-lactone-fluvastatin into hepatic vein for excretion in urine | trans-lactone-fluvastatin [cytosol] -> trans-lactone-fluvastatin [extracellular] | several | - | - | 8104114, 11368292 Closed in the default model.
MAR12725: efflux of fluvastatin into bile for excretion into faeces | ATP [cytosol] + H2O [cytosol] + fluvastatin [cytosol] -> ADP [cytosol] + H+ [cytosol] + Pi [cytosol] + fluvastatin [extracellular] | several | - | - | - Closed in the default model.
MAR12727: uptake of fluvastatin by enterocytes | HCO3- [cytosol] + fluvastatin [extracellular] -> HCO3- [extracellular] + fluvastatin [cytosol] | several | - | SLCO2B1 | - Closed in the default model.
MAR12726: efflux of fluvastatin from enterocytes into portal blood | fluvastatin [cytosol] -> fluvastatin [extracellular] | several | - | - | 11368292 Closed in the default model.
MAR12854: threo isomer formation of fluvastatin | fluvastatin -> threo-isomer of fluvastain | cytosol | - | - | 8104114 Closed in the default model.
MAR12855: exit of threo-isomer of fluvastain into hepatic vein for excretion in urine | threo-isomer of fluvastain [cytosol] -> threo-isomer of fluvastain [extracellular] | several | - | - | 8104114, 11368292 Closed in the default model.
MAR12948: FVSitx | fluvastatin [cytosol] -> fluvastatin [peroxisome] | several | - | - | - Closed in the default model.
MAR12994: FVSCOAhc | ATP + CoA + fluvastatin -> AMP + PPi + fluvastatin-CoA form | cytosol | - | - | - Closed in the default model.
MAR12949: FVSCOAitx | fluvastatin-CoA form [cytosol] -> fluvastatin-CoA form [peroxisome] | several | - | - | - Closed in the default model.
MAR12808: beta oxidation (4 cycles) & CYP oxidation of fluvastatin-CoA to des-isoproylpropionic-acid-fluvastatin-CoA in hepatocytes | 4 CoA + 2 H2O + 4 NAD+ + NADPH + 2 O2 + fluvastatin-CoA form -> 4 acetyl-CoA + 3 H+ + 2 H2O2 + 4 NADH + NADP+ + des-isoproylpropionic-acid-fluvastatin-CoA | peroxisome | 1.3.3.6, 4.2.1.17, 1.1.1.35, 2.3.1.16, 1.14.13.- | ACAA1 or EHHADH or HSD17B4 or CYP2C9 or ACOX1 | 9804052, 8104114 Closed in the default model.
MAR12973: PROFVSCOAitx | des-isoproylpropionic-acid-fluvastatin-CoA [peroxisome] -> des-isoproylpropionic-acid-fluvastatin-CoA [cytosol] | several | - | - | - Closed in the default model.
MAR12809: thioesterase/ hydrolase for release of des-isoproylpropionic-acid-fluvastatin in hepatocytes | H2O + 2 SAM + des-isoproylpropionic-acid-fluvastatin-CoA -> CoA + 2 H+ + 2 SAH + des-isoproylpropionic-acid-fluvastatin | cytosol | - | - | 9804052, 8104114 Closed in the default model.
MAR12810: exit of des-isoproylpropionic-acid-fluvastatin into hepatic vein | des-isoproylpropionic-acid-fluvastatin [cytosol] -> des-isoproylpropionic-acid-fluvastatin [extracellular] | several | - | - | 8104114, 11368292 Closed in the default model.
MAR13023: FVSitr | fluvastatin [cytosol] -> fluvastatin [endoplasmic reticulum] | several | - | - | - Closed in the default model.
MAR12730: excretion of gliclazide into bile | ATP [cytosol] + H2O [cytosol] + Gliclazide [cytosol] -> ADP [cytosol] + H+ [cytosol] + Pi [cytosol] + Gliclazide [extracellular] | several | - | - | 1794262 Closed in the default model.
MAR12731: uptake of gliclazide into enterocytes | Gliclazide [extracellular] -> Gliclazide [cytosol] | several | - | - | 18844675, 1794262 Closed in the default model.
MAR12953: GLZitr | Gliclazide [cytosol] -> Gliclazide [endoplasmic reticulum] | several | - | - | - Closed in the default model.
MAR12790: oxidation of gliclazide to methyl-hydroxy-gliclazide in hepatocytes | H+ + NADPH + O2 + Gliclazide -> H2O + NADP+ + Methyl-hydroxy-gliclazide | endoplasmic reticulum | 1.14.13.-, 1.14.14.1 | CYP2C18 or CYP2C9 or CYP2C19 | 18204476, 1794262, 17517049, 8825191, 3984386 Closed in the default model.
MAR13017: MHGLZitr | Methyl-hydroxy-gliclazide [endoplasmic reticulum] -> Methyl-hydroxy-gliclazide [cytosol] | several | - | - | - Closed in the default model.
MAR12789: excretion of Methyl-hydroxy-gliclazide into bile | ATP [cytosol] + H2O [cytosol] + Methyl-hydroxy-gliclazide [cytosol] -> ADP [cytosol] + H+ [cytosol] + Pi [cytosol] + Methyl-hydroxy-gliclazide [extracellular] | several | - | - | 1794262 Closed in the default model.
MAR12791: excretion of Methyl-hydroxy-gliclazide into hepatic vein | Methyl-hydroxy-gliclazide [cytosol] -> Methyl-hydroxy-gliclazide [extracellular] | several | - | - | 8825191 Closed in the default model.
MAR12756: oxidation of losartan to active metabolite EXP3174 (M6) in hepatocytes | O2 + Losartan -> H+ + H2O + Losartan-E3174/ losartan-M6 | endoplasmic reticulum | 1.14.13.- | CYP2C9 or CYP3A4 | 16029066, 7736913, 1352222, 8529329, 7736926, 11408373 Closed in the default model.
MAR12765: glucuronidation of losartan-M6 to losartan-M4 in hepatocytes | UDP-glucuronate + Losartan-E3174/ losartan-M6 -> UDP + Losartan-M4 (glucuronide derivative) | endoplasmic reticulum | - | - | 16029066, 1352222, 18378273 Closed in the default model.
MAR13016: LST4EXPitr | Losartan-E3174/ losartan-M6 [endoplasmic reticulum] -> Losartan-E3174/ losartan-M6 [cytosol] | several | - | - | - Closed in the default model.
MAR12757: uptake of Losartan-E3174 into hepatocytes | chloride [cytosol] + Losartan-E3174/ losartan-M6 [extracellular] -> chloride [extracellular] + Losartan-E3174/ losartan-M6 [cytosol] | several | - | - | 12024214 Closed in the default model.
MAR12859: efflux of Torasemide-M1 into hepatic vein | chloride [extracellular] + Torasemide-M1 [cytosol] -> chloride [cytosol] + Torasemide-M1 [extracellular] | several | - | - | 9474471 Closed in the default model.
MAR12771: uptake of Losartan-N2-glucuronide / Losartan-M7 into hepatocytes | chloride [cytosol] + Losartan-N2-glucuronide / Losartan-M7 [extracellular] -> chloride [extracellular] + Losartan-N2-glucuronide / Losartan-M7 [cytosol] | several | - | - | 12024214 Closed in the default model.
MAR12861: efflux of Torasemide-M3 into hepatic vein | chloride [extracellular] + Torasemide-M3 [cytosol] -> chloride [cytosol] + Torasemide-M3 [extracellular] | several | - | - | 9474471 Closed in the default model.
MAR12772: uptake of losartan via antiport into enterocytes | chloride [cytosol] + Losartan [extracellular] -> chloride [extracellular] + Losartan [cytosol] | several | - | - | 12024214 Closed in the default model.
MAR12863: efflux of Torasemide-M5 into hepatic vein | chloride [extracellular] + Torasemide-M5 [cytosol] -> chloride [cytosol] + Torasemide-M5 [extracellular] | several | - | - | 9474471 Closed in the default model.
MAR12866: efflux of Torasemide into hepatic vein | chloride [extracellular] + Torasemide [cytosol] -> chloride [cytosol] + Torasemide [extracellular] | several | - | - | 9474471 Closed in the default model.
MAR12865: uptake of torasemide into enterocytes via antiport | HCO3- [cytosol] + Torasemide [extracellular] -> HCO3- [extracellular] + Torasemide [cytosol] | several | - | - | - Closed in the default model.
MAR12986: TMDitr | Torasemide [cytosol] -> Torasemide [endoplasmic reticulum] | several | - | - | - Closed in the default model.
MAR12860: tolyl methylhydroxylation of torasemide in hepatocytes | H+ + NADPH + O2 + Torasemide -> H2O + NADP+ + Torasemide-M1 | endoplasmic reticulum | 1.14.13.- | CYP2C9 | 7891318, 9474471, 15592327, 16969365, 19442083 Closed in the default model.
MAR12864: oxidation of torasemide-M1 to M5 in hepatocytes | O2 + Torasemide-M1 -> H+ + H2O + Torasemide-M5 | endoplasmic reticulum | 1.14.13.- | CYP2C9 | 7891318, 9474471, 15592327, 16969365, 19442083 Closed in the default model.
MAR12987: TMDM1itr | Torasemide-M1 [endoplasmic reticulum] -> Torasemide-M1 [cytosol] | several | - | - | - Closed in the default model.
MAR12862: hydroxylation of torasemide to torasemide-M3 in hepatocytes | H+ + NADPH + O2 + Torasemide -> H2O + NADP+ + Torasemide-M3 | endoplasmic reticulum | - | - | 7891318, 9474471, 15592327, 16969365, 19442083 Closed in the default model.
MAR12867: uptake of torasemide into hepatocytes via OAT1 | AKG [cytosol] + Na+ [extracellular] + Torasemide [extracellular] -> AKG [extracellular] + Na+ [cytosol] + Torasemide [cytosol] | several | - | SLC22A6 | 15039295, 16934049, 15592327, 10919840 Closed in the default model.
MAR12868: uptake of torasemide into enterocytes via diffusion | Torasemide [extracellular] -> Torasemide [cytosol] | several | - | - | - Closed in the default model.
MAR12760: efflux of losartan by P-gp from the enterocytes into lumen | ATP [cytosol] + H2O [cytosol] + Losartan [cytosol] -> ADP [cytosol] + H+ [cytosol] + Pi [cytosol] + Losartan [extracellular] | several | 3.6.3.44 | ABCB1 | 20103563 Closed in the default model.
MAR12773: uptake of losartan via diffusion into enterocytes | Losartan [extracellular] -> Losartan [cytosol] | several | - | - | 10725273, 18824524 Closed in the default model.
MAR12959: LSTNitr | Losartan [cytosol] -> Losartan [endoplasmic reticulum] | several | - | - | - Closed in the default model.
MAR12758: formation of losartan-N1-glucuronide in hepatocytes | UDP-glucuronate + Losartan -> UDP + Losartan-N1-glucuronide | endoplasmic reticulum | 2.4.1.17 | UGT1A10 | 18378273 Closed in the default model.
MAR12761: oxidation of losartan to Losartan-M1 in hepatocytes | H+ + NADPH + O2 + Losartan -> H2O + NADP+ + Losartan-M1 | endoplasmic reticulum | 1.14.13.- | CYP2C9 or CYP3A4 | 16029066, 1352222, 18378273 Closed in the default model.
MAR12763: oxidation of losartan to Losartan-M2 in hepatocytes | H+ + NADPH + O2 + Losartan -> H2O + NADP+ + Losartan-M2 | endoplasmic reticulum | 1.14.13.- | CYP2C9 or CYP3A4 | 16029066, 1352222, 18378273 Closed in the default model.
MAR12767: oxidation of losartan to Losartan-M5 in hepatocytes | H+ + NADPH + O2 + Losartan -> H2O + NADP+ + Losartan-M5 | endoplasmic reticulum | 1.14.13.- | CYP2C9 or CYP3A4 | 16029066, 1352222, 18378273 Closed in the default model.
MAR12770: glucuronidation of losartan to losartan-M7/Losartan-N2-glucuronide in hepatocytes | UDP-glucuronate + Losartan -> UDP + Losartan-N2-glucuronide / Losartan-M7 | endoplasmic reticulum | 2.4.1.17 | UGT2B7 or UGT2B17 or UGT1A9 or UGT1A1 or UGT1A8 or UGT1A10 or UGT1A3 or UGT1A7 or UGT1A4 | 16029066, 1352222, 18378273 Closed in the default model.
MAR12964: LSTNM7itr | Losartan-N2-glucuronide / Losartan-M7 [endoplasmic reticulum] -> Losartan-N2-glucuronide / Losartan-M7 [cytosol] | several | - | - | - Closed in the default model.
MAR12774: reconversion of open acid form to lactone form of lovastatin | ATP + lovastatin-hydroxyacid form -> AMP + PPi + lovastatin lactone form | cytosol | - | - | 11560866, 7905377, 11950779 Closed in the default model.
MAR12775: conversion of pro-durg lovastatin to active hydroxyacid form in hepatocytes | H2O + lovastatin lactone form -> H+ + lovastatin-hydroxyacid form | cytosol | 3.1.1.2 | PON3 | 9929499, 15772423, 1929403 Closed in the default model.
MAR12776: efflux of lovastatin acid by P-gp from the enterocytes into lumen | ATP [cytosol] + H2O [cytosol] + lovastatin-hydroxyacid form [cytosol] -> ADP [cytosol] + H+ [cytosol] + Pi [cytosol] + lovastatin-hydroxyacid form [extracellular] | several | 3.6.3.44 | ABCB1 | 20103563 Closed in the default model.
MAR12967: LVSTACIDitr | lovastatin-hydroxyacid form [cytosol] -> lovastatin-hydroxyacid form [endoplasmic reticulum] | several | - | - | - Closed in the default model.
MAR12777: hydroxylation of lovastatin-hydroxyacid form to 6-beta-hydroxy-lovastatin-acid form | H+ + NADPH + O2 + lovastatin-hydroxyacid form -> H2O + NADP+ + 6'-beta-hydroxy-lovastatin-acid form | endoplasmic reticulum | 1.14.13.-, 1.14.14.1 | CYP3A5 or CYP2C8 or CYP3A4 | 15998357 Closed in the default model.
MAR12916: 6HLVSTACIDitr | 6'-beta-hydroxy-lovastatin-acid form [endoplasmic reticulum] -> 6'-beta-hydroxy-lovastatin-acid form [cytosol] | several | - | - | - Closed in the default model.
MAR12778: hydroxylation of lovastatin-hydroxyacid form to 6-beta-hydroxy-lovastatin-acid form | H+ + NADPH + O2 + lovastatin-hydroxyacid form -> 2 H2O + NADP+ + 6'-exomethylene-lovastatin-acid form | endoplasmic reticulum | 1.14.13.-, 1.14.14.1 | CYP3A5 or CYP2C8 or CYP3A4 | 15998357 Closed in the default model.
MAR12919: 6MELVACIDitr | 6'-exomethylene-lovastatin-acid form [endoplasmic reticulum] -> 6'-exomethylene-lovastatin-acid form [cytosol] | several | - | - | - Closed in the default model.
MAR12782: efflux of lovastatin lactone by P-gp from the enterocytes into lumen | ATP [cytosol] + H2O [cytosol] + lovastatin lactone form [cytosol] -> ADP [cytosol] + H+ [cytosol] + Pi [cytosol] + lovastatin lactone form [extracellular] | several | 3.6.3.44 | ABCB1 | 20103563 Closed in the default model.
MAR12783: uptake of lovastatin by enterocytes | lovastatin lactone form [extracellular] -> lovastatin lactone form [cytosol] | several | - | - | 16714062 Closed in the default model.
MAR12965: LVSTitr | lovastatin lactone form [cytosol] -> lovastatin lactone form [endoplasmic reticulum] | several | - | - | - Closed in the default model.
MAR12779: oxidation of lovastatin to 3-hydroxy-lovastatin in hepatocytes | H+ + NADPH + O2 + lovastatin lactone form -> H2O + NADP+ + 3''-hydroxy-lovastatin lactone form | endoplasmic reticulum | 1.14.13.-, 1.14.14.1 | CYP3A5 or CYP2C8 or CYP3A4 | 1929403, 15998357, 11029845 Closed in the default model.
MAR12893: 3HLVSTitr | 3''-hydroxy-lovastatin lactone form [endoplasmic reticulum] -> 3''-hydroxy-lovastatin lactone form [cytosol] | several | - | - | - Closed in the default model.
MAR12780: oxidation of lovastatin to 6-beta-hydroxy-lovastatin in hepatocytes | H+ + NADPH + O2 + lovastatin lactone form -> H2O + NADP+ + 6'-beta-hydroxy-lovastatin lactone form | endoplasmic reticulum | 1.14.13.-, 1.14.14.1 | CYP3A5 or CYP2C8 or CYP3A4 | 1929403, 15998357, 11029845 Closed in the default model.
MAR12915: 6HLVSTitr | 6'-beta-hydroxy-lovastatin lactone form [endoplasmic reticulum] -> 6'-beta-hydroxy-lovastatin lactone form [cytosol] | several | - | - | - Closed in the default model.
MAR12781: oxidation of lovastatin to 6-exomethylene-lovastatin in hepatocytes | H+ + NADPH + O2 + lovastatin lactone form -> 2 H2O + NADP+ + 6'-exomethylene-lovastatin lactone form | endoplasmic reticulum | 1.14.13.-, 1.14.14.1 | CYP3A5 or CYP2C8 or CYP3A4 | 1929403, 15998357, 11029845 Closed in the default model.
MAR12920: 6MELVSTitr | 6'-exomethylene-lovastatin lactone form [endoplasmic reticulum] -> 6'-exomethylene-lovastatin lactone form [cytosol] | several | - | - | - Closed in the default model.
MAR12784: efflux of midazolam-glucuronide into hepatic vein | Midazolam-glucuronide [cytosol] -> Midazolam-glucuronide [extracellular] | several | - | - | 18256203, 7199324 Closed in the default model.
MAR12785: uptake of midazolam by enterocytes | Midazolam [extracellular] -> Midazolam [cytosol] | several | - | - | 17498391 Closed in the default model.
MAR12786: efflux of midazolam by P-gp from the enterocytes into lumen | ATP [cytosol] + H2O [cytosol] + Midazolam [cytosol] -> ADP [cytosol] + H+ [cytosol] + Pi [cytosol] + Midazolam [extracellular] | several | 3.6.3.44 | ABCB1 | 12751631 Closed in the default model.
MAR12968: MDZitr | Midazolam [cytosol] -> Midazolam [endoplasmic reticulum] | several | - | - | - Closed in the default model.
MAR12995: MDZGLChr | UDP-glucuronate + Midazolam -> UDP + Midazolam-glucuronide | endoplasmic reticulum | - | - | - Closed in the default model.
MAR12969: MDZGLCitr | Midazolam-glucuronide [endoplasmic reticulum] -> Midazolam-glucuronide [cytosol] | several | - | - | - Closed in the default model.
MAR12811: efflux of pitavastatin by BCRP from the enterocytes into lumen | ATP [cytosol] + H2O [cytosol] + pitavastatin [cytosol] -> ADP [cytosol] + H+ [cytosol] + Pi [cytosol] + pitavastatin [extracellular] | several | - | ABCG2 | -
MAR12819: efflux of pitavastatin from enterocytes into portal blood | pitavastatin [cytosol] <-> pitavastatin [extracellular] | several | - | - | 17721009, 17657716, 17086094
MAR12820: uptake of pitavastatin by enterocytes | HCO3- [cytosol] + pitavastatin [extracellular] -> HCO3- [extracellular] + pitavastatin [cytosol] | several | - | SLCO1A2 or SLCO2B1 | - Closed in the default model.
MAR13021: PTVSTitr | pitavastatin [cytosol] <-> pitavastatin [endoplasmic reticulum] | several | - | - | -
MAR12812: glucuronidation of pitavastatin in hepatocytes | 2 UDP-glucuronate + pitavastatin -> 2 UDP + pitavastatin-glucuronide | endoplasmic reticulum | 2.4.1.17 | UGT1A6 or UGT2B7 or UGT1A1 or UGT1A3 or UGT1A4 | 12519692, 15801541, 11950779 Closed in the default model.
MAR12813: spontaneous conversion of glucuronide to lactone form of pitavastatin in hepatocytes | pitavastatin-glucuronide -> 2 glucuronate + pitavastatin-lactone | endoplasmic reticulum | - | - | 12519692, 15801541, 11950779 Closed in the default model.
MAR12818: hydrolysis of latone to free acid form of pitavastatin in hepatocytes | 2 H2O + pitavastatin-lactone -> 2 H+ + pitavastatin | endoplasmic reticulum | 3.1.1.2 | PON3 | 12519692, 15801541, 11950779 Closed in the default model.
MAR12815: oxidation of pitavastatin to pitavastatin-M13 in hepatocytes | H+ + NADPH + 2 O2 + pitavastatin -> H2O2 + NADP+ + pitavastatin-M13 | endoplasmic reticulum | 1.14.13.-, 1.14.14.1 | CYP2C9 or CYP2C8 | 12519692, 10077432 Closed in the default model.
MAR12975: PTVSTM13itr | pitavastatin-M13 [endoplasmic reticulum] -> pitavastatin-M13 [cytosol] | several | - | - | - Closed in the default model.
MAR12976: PTVSTM13te | pitavastatin-M13 [cytosol] -> pitavastatin-M13 [extracellular] | several | - | - | - Closed in the default model.
MAR12817: oxidation of pitavastatin to pitavastatin-M3 in hepatocytes | O2 + pitavastatin -> 2 H2O + pitavastatin-M3 | endoplasmic reticulum | 1.14.13.- | CYP3A4 | 12519692, 10077432
MAR12974: PTVSTLACitr | pitavastatin-lactone [endoplasmic reticulum] -> pitavastatin-lactone [cytosol] | several | - | - | - Closed in the default model.
MAR12814: exit of pravastatin-lactone into hepatic vein | pitavastatin-lactone [cytosol] -> pitavastatin-lactone [extracellular] | several | - | - | 12519692, 22356292 Closed in the default model.
MAR12821: pravastatin efflux into lumen for excretion into feces | ATP [cytosol] + H2O [cytosol] + pravastatin [cytosol] -> ADP [cytosol] + H+ [cytosol] + Pi [cytosol] + pravastatin [extracellular] | several | - | ABCC2 or ABCG2 | 17177112 Closed in the default model.
MAR12825: uptake of pravastatin by enterocytes via proton coupled mechanism | H+ [extracellular] + pravastatin [extracellular] -> H+ [cytosol] + pravastatin [cytosol] | several | - | - | 11192473, 1680649, 11192473 Closed in the default model.
MAR12827: pravastatin exit into portal blood | pravastatin [cytosol] <-> pravastatin [extracellular] | several | - | - | 11192473
MAR12826: uptake of pravastatin by enterocytes | HCO3- [cytosol] + pravastatin [extracellular] -> HCO3- [extracellular] + pravastatin [cytosol] | several | - | SLCO2B1 | 12724351 Closed in the default model.
MAR12979: PVSitr | pravastatin [cytosol] <-> pravastatin [endoplasmic reticulum] | several | - | - | -
MAR12822: glucuronidation of pravastatin in hepatocytes | UDP-glucuronate + pravastatin -> H+ + UDP + pravastatin glucuronide | endoplasmic reticulum | - | - | 1680649, 11950779 Closed in the default model.
MAR12980: PVSGLUCitr | pravastatin glucuronide [endoplasmic reticulum] -> pravastatin glucuronide [cytosol] | several | - | - | - Closed in the default model.
MAR12823: efflux of pravastatin glucuronide into bile | ATP [cytosol] + H2O [cytosol] + pravastatin glucuronide [cytosol] -> ADP [cytosol] + H+ [cytosol] + Pi [cytosol] + pravastatin glucuronide [extracellular] | several | - | ABCC2 or ABCB11 or ABCG2 | 16714062, 17177112 Closed in the default model.
MAR12824: exit of pravastatin glucuronide into hepatic vein | pravastatin glucuronide [cytosol] -> pravastatin glucuronide [extracellular] | several | - | - | 1680649, 11192473, 9804052, 16714062, 18563955 Closed in the default model.
MAR12869: formation of triol metabolite of pravastatin in hepatocytes | 2 H+ + 2 NADPH + 2 O2 + pravastatin -> H2O2 + 2 NADP+ + triol metabolite of pravastatin | endoplasmic reticulum | 1.14.13.- | CYP3A4 | 9929499, 1680649, 9804052, 11192474 Closed in the default model.
MAR13019: TRIPVSitr | triol metabolite of pravastatin [endoplasmic reticulum] -> triol metabolite of pravastatin [cytosol] | several | - | - | - Closed in the default model.
MAR12870: efflux of triol metabolite of pravastatin into bile | ATP [cytosol] + H2O [cytosol] + triol metabolite of pravastatin [cytosol] -> ADP [cytosol] + H+ [cytosol] + Pi [cytosol] + triol metabolite of pravastatin [extracellular] | several | - | ABCC2 or ABCB11 or ABCG2 | 16714062, 17177112 Closed in the default model.
MAR12871: exit of triol metabolite of pravastatin into hepatic vein | triol metabolite of pravastatin [cytosol] -> triol metabolite of pravastatin [extracellular] | several | - | - | 1680649, 11192473, 9804052, 16714062, 18563955 Closed in the default model.
MAR12838: efflux of simvastatin dihydroxy acid form into bile | ATP [cytosol] + H2O [cytosol] + simvastatin dihydroxy acid form [cytosol] -> ADP [cytosol] + H+ [cytosol] + Pi [cytosol] + simvastatin dihydroxy acid form [extracellular] | several | - | ABCB1 | - Closed in the default model.
MAR12839: beta-glucuronidation of simvastatin-acyl-glucuronide to simvastatin dihydroxy acid form | H2O + simvastatin-acyl-glucuronide -> glucuronate + H+ + simvastatin dihydroxy acid form | endoplasmic reticulum | 3.2.1.31 | GUSB | 11950779
MAR12843: glucuronidation of the open acid form of simvastatin | UDP-glucuronate + simvastatin dihydroxy acid form -> UDP + simvastatin-acyl-glucuronide | endoplasmic reticulum | 2.4.1.17 | UGT1A1 or UGT1A3 | 11950779
MAR12842: spontaneous conversion of glucuronide to lactone form of simvastatin | simvastatin-acyl-glucuronide -> glucuronate + simvastatin lactone form | endoplasmic reticulum | - | - | 11950779 Closed in the default model.
MAR12840: efflux of simvastatin dihydroxy acid form into hepatic vein | simvastatin dihydroxy acid form [cytosol] -> simvastatin dihydroxy acid form [extracellular] | several | - | - | 1971563 Closed in the default model.
MAR12841: efflux of simvastatin by P-gp from the enterocytes into lumen | ATP [cytosol] + H2O [cytosol] + simvastatin lactone form [cytosol] -> ADP [cytosol] + H+ [cytosol] + Pi [cytosol] + simvastatin lactone form [extracellular] | several | 3.6.3.44 | ABCB1 | 15616150 Closed in the default model.
MAR12846: uptake of simvastatin by enterocytes | simvastatin lactone form [extracellular] -> simvastatin lactone form [cytosol] | several | - | - | 16714062 Closed in the default model.
MAR12844: conversion of simvastatin pro-drug to active form | H2O + simvastatin lactone form -> H+ + simvastatin dihydroxy acid form | cytosol | 3.1.1.2 | PON3 | 1976071, 9321523, 1971563, 11950779 Closed in the default model.
MAR12845: conversion of open acid form to lactone form of simvastatin | ATP + simvastatin dihydroxy acid form -> AMP + PPi + simvastatin lactone form | cytosol | - | - | 11950779 Closed in the default model.
MAR13012: SMVitr | simvastatin lactone form [cytosol] -> simvastatin lactone form [endoplasmic reticulum] | several | - | - | - Closed in the default model.
MAR13020: SMVACIDitr | simvastatin dihydroxy acid form [cytosol] -> simvastatin dihydroxy acid form [endoplasmic reticulum] | several | - | - | - Closed in the default model.
MAR12847: uptake of simvastatin by hepatocytes | HCO3- [cytosol] + simvastatin lactone form [extracellular] -> HCO3- [extracellular] + simvastatin lactone form [cytosol] | several | - | SLCO1B1 | 21245207, 19785645, 21942630 Closed in the default model.
MAR12851: uptake of tacrolimus by enterocytes | Tacrolimus [extracellular] -> Tacrolimus [cytosol] | several | - | - | 12676880 Closed in the default model.
MAR12852: efflux of tacrolimus into intestinal lumen by P-gp | ATP [cytosol] + H2O [cytosol] + Tacrolimus [cytosol] -> ADP [cytosol] + H+ [cytosol] + Pi [cytosol] + Tacrolimus [extracellular] | several | - | ABCB1 | - Closed in the default model.
MAR12982: TACRitr | Tacrolimus [cytosol] -> Tacrolimus [endoplasmic reticulum] | several | - | - | - Closed in the default model.